# RNA degradation - Francisella sp. LA112445
KEGG pathway frl03018
Organism: Francisella sp. LA112445 (Prokaryotes > Bacteria > other Gammaproteobacteria > Francisella)
Projected from a reference pathway through KEGG orthologs, so not all of it need apply to this organism.
Class: Genetic Information Processing > Folding, sorting and degradation

The correct processing, quality control and turnover of cellular RNA molecules are critical to many aspects in the expression of genetic information. In eukaryotes, two major pathways of mRNA decay exist and both pathways are initiated by poly(A) shortening of the mRNA. In the 5' to 3' pathway, this is followed by decapping which then permits the 5' to 3' exonucleolytic degradation of transcripts. In the 3' to 5' pathway, the exosome, a large multisubunit complex, plays a key role. The exosome exists in archaeal cells, too. In bacteria, endoribonuclease E, a key enzyme involved in RNA decay and processing, organizes a protein complex called degradosome. RNase E or R interacts with the phosphate-dependent exoribonuclease polynucleotide phosphorylase, DEAD-box helicases, and additional factors in the RNA-degrading complex.

[Genes]
* FIP56_08890: RNA pyrophosphohydrolase [K08311; EC 3.6.1.-]
* FIP56_03930: Rne/Rng family ribonuclease [K08300; EC 3.1.26.12]
* FIP56_03540: phosphopyruvate hydratase [K01689; EC 4.2.1.11]
* eno (FIP56_04960): phosphopyruvate hydratase [K01689; EC 4.2.1.11]
* pnp (FIP56_03480): polyribonucleotide nucleotidyltransferase [K00962; EC 2.7.7.8]
* FIP56_05685: DEAD/DEAH box helicase [K11927; EC 5.6.2.7]
* rnr (FIP56_02525): ribonuclease R [K12573; EC 3.1.13.1]
* FIP56_06395: DEAD/DEAH box helicase [K05592; EC 5.6.2.7]
* rho (FIP56_02880): transcription termination factor Rho [K03628]
* dnaK (FIP56_03695): molecular chaperone DnaK [K04043]
* groL (FIP56_08740): chaperonin GroEL [K04077; EC 5.6.1.7]
* hfq (FIP56_04330): RNA chaperone Hfq [K03666]
* ppk2 (FIP56_02475): polyphosphate kinase 2 [K22468; EC 2.7.4.34]
